aerobic respiration III (alternative oxidase pathway) in an organism that the file does not name
Subsystem of halo_metacyc_kegg (Halo-GEM), a genome-scale metabolic model of an organism that the file does not name. It holds 3 reactions and 9 genes.

- oxygen + 2 UQH2 -> 2 UQ + 2 H2O in the system. ubiquinol oxidase;ubiquinol:oxygen oxidoreductase (EC 1.10.3.11), encoded by TD01GL001704 or TD01GL001815 or TD01GL001816.
- NADH + H+ + UQ <-> NAD+ + UQH2 in the system. NADH dehydrogenase;NADH-ubiquinone oxidoreductase;proton-translocating NADH-quinone oxidoreductase;NADH:ubiquinone oxidoreductase (H+-transporting) (EC 7.1.1.2), encoded by TD01GL000065 or TD01GL002642.
- succinate + UQ -> fumarate + UQH2 in the system. succinate dehydrogenase;succinate:quinone oxidoreductase;succinate dehydrogenase (ubiquinone);succinate-ubiquinone reductase (EC 1.3.5.1), encoded by TD01GL001054 or TD01GL001055 or TD01GL001056 or TD01GL001057.

Genes: TD01GL001704, TD01GL001815, TD01GL001816, TD01GL000065, TD01GL002642, TD01GL001054, TD01GL001055, TD01GL001056, TD01GL001057